EcscoGEM (Sco-GEM): Reactions with no subsystem (part 21 of 31)
Organism: Streptomyces coelicolor A3(2)
6938 reactions and 1437 genes.

3952. 3-oxoacyl-[acyl-carrier-protein] reductase (iso-C10:0) (No4)
   3.9683e-05 prot_Q9S274 + pmet_3OARi100 → (R)-3-Hydroxyisodecanoyl-[acyl-carrier protein] + NADP+  (cytoplasm)
   Genes: SCO1815

3953. 3-oxoacyl-[acyl-carrier-protein] reductase (iso-C10:0) (No5)
   3.9683e-05 prot_Q9RJ37 + pmet_3OARi100 → (R)-3-Hydroxyisodecanoyl-[acyl-carrier protein] + NADP+  (cytoplasm)
   Genes: SCO1831

3954. 3-oxoacyl-[acyl-carrier-protein] reductase (iso-C10:0) (No6)
   3.9683e-05 prot_Q9X858 + pmet_3OARi100 → (R)-3-Hydroxyisodecanoyl-[acyl-carrier protein] + NADP+  (cytoplasm)
   Genes: SCO3502

3955. 3-oxoacyl-[acyl-carrier-protein] reductase (iso-C10:0) (No7)
   3.9683e-05 prot_Q9L0U3 + pmet_3OARi100 → (R)-3-Hydroxyisodecanoyl-[acyl-carrier protein] + NADP+  (cytoplasm)
   Genes: SCO4501

3956. 3-oxoacyl-[acyl-carrier-protein] reductase (iso-C10:0) (No8)
   3.9683e-05 prot_Q9L0G1 + pmet_3OARi100 → (R)-3-Hydroxyisodecanoyl-[acyl-carrier protein] + NADP+  (cytoplasm)
   Genes: SCO4681

3957. 3-oxoacyl-[acyl-carrier-protein] reductase (iso-C10:0) (No9)
   3.9683e-05 prot_Q9RKS8 + pmet_3OARi100 → (R)-3-Hydroxyisodecanoyl-[acyl-carrier protein] + NADP+  (cytoplasm)
   Genes: SCO6264

3958. 3-oxoacyl-[acyl-carrier-protein] reductase (iso-C10:0) (No10)
   3.9683e-05 prot_Q9X7T4 + pmet_3OARi100 → (R)-3-Hydroxyisodecanoyl-[acyl-carrier protein] + NADP+  (cytoplasm)
   Genes: SCO7266

3959. 3-oxoacyl-[acyl-carrier-protein] synthase (iso-C10:0) (No2)
   0.0059102 prot_Q9RDP7 + pmet_3OASi100 → 3-Oxoisodecanoyl-[acyl-carrier protein] + acyl carrier protein + CO2  (cytoplasm)
   Genes: SCO2390

3960. 3-oxoacyl-[acyl-carrier-protein] synthase (iso-C10:0) (No3)
   0.0059102 prot_Q9K3H4 + pmet_3OASi100 → 3-Oxoisodecanoyl-[acyl-carrier protein] + acyl carrier protein + CO2  (cytoplasm)
   Genes: SCO1266

3961. 3-oxoacyl-[acyl-carrier-protein] synthase (iso-C10:0) (No4)
   0.000819807 prot_Q9Z4Y3 + pmet_3OASi100 → 3-Oxoisodecanoyl-[acyl-carrier protein] + acyl carrier protein + CO2  (cytoplasm)
   Genes: SCO3248

3962. 3-oxoacyl-[acyl-carrier-protein] synthase (iso-C17:0) (arm)
   H+ + Isopentadecanoyl-ACP (iso-C15:0ACP) + Malonyl-[acyl-carrier protein] → pmet_3OASi170  (cytoplasm)
   Genes: SCO0548 or SCO2390 or SCO1266 or SCO3248

3963. 3-oxoacyl-[acyl-carrier-protein] synthase (iso-C17:0) (No1)
   0.0059102 prot_Q9RK62 + pmet_3OASi170 → 3-Oxoisoheptadecanoyl-[acyl-carrier protein] + acyl carrier protein + CO2  (cytoplasm)
   Genes: SCO0548

3964. 3-oxoacyl-[acyl-carrier-protein] reductase (iso-C17:0) (arm)
   3-Oxoisoheptadecanoyl-[acyl-carrier protein] + H+ + NADPH → pmet_3OARi170  (cytoplasm)
   Genes: SCO0330 or SCO1345 or SCO1346 or SCO1815 or SCO1831 or SCO3502 or SCO4501 or SCO4681 or SCO6264 or SCO7266

3965. 3-oxoacyl-[acyl-carrier-protein] reductase (iso-C17:0) (No1)
   3.9683e-05 prot_Q9RK49 + pmet_3OARi170 → (R)-3-Hydroxyisoheptadecanoyl-[acyl-carrier protein] + NADP+  (cytoplasm)
   Genes: SCO0330

3966. 3-hydroxyacyl-[acyl-carrier-protein] dehydratase (iso-C17:0), EC 4.2.1.58
   (R)-3-Hydroxyisoheptadecanoyl-[acyl-carrier protein] → H2O + trans-isoheptadec-2-enoyl-[acyl-carrier protein]  (cytoplasm)

3967. enoyl-[acyl-carrier-protein] reductase (NADH) (iso-C17:0) (No1)
   H+ + NADH + trans-isoheptadec-2-enoyl-[acyl-carrier protein] + 3.0481e-06 prot_Q9S275 → Isoheptadecanoyl-ACP (iso-C17:0ACP) + NAD+  (cytoplasm)
   Genes: SCO1814

3968. acyl-(acyl carrier protein):phosphate acyltransferase (iso-C17:0)
   H+ + Isoheptadecanoyl-ACP (iso-C17:0ACP) + Phosphate → acyl carrier protein + Isoheptadecanoyl-phosphate (iso-C17:0)  (cytoplasm)

3969. acylphosphatase (iso-C17:0) (No1)
   H2O + Isoheptadecanoyl-phosphate (iso-C17:0) + 179.212 prot_Q9ZBQ3 → 2 H+ + Isoheptadecanoate (iso-C17:0) + Phosphate  (cytoplasm)
   Genes: SCO5576

3970. enoyl-[acyl-carrier-protein] reductase (NADPH) (iso-C17:0) (No1)
   H+ + NADPH + trans-isoheptadec-2-enoyl-[acyl-carrier protein] + 3.0481e-06 prot_Q9S275 → Isoheptadecanoyl-ACP (iso-C17:0ACP) + NADP+  (cytoplasm)
   Genes: SCO1814

3971. 3-oxoacyl-[acyl-carrier-protein] reductase (iso-C17:0) (reversible) (arm)
   (R)-3-Hydroxyisoheptadecanoyl-[acyl-carrier protein] + NADP+ → pmet_3OARi170_REV  (cytoplasm)
   Genes: SCO0330 or SCO1345 or SCO1346 or SCO1815 or SCO1831 or SCO3502 or SCO4501 or SCO4681 or SCO6264 or SCO7266

3972. 3-oxoacyl-[acyl-carrier-protein] reductase (iso-C17:0) (reversible) (No1)
   3.9683e-05 prot_Q9RK49 + pmet_3OARi170_REV → 3-Oxoisoheptadecanoyl-[acyl-carrier protein] + H+ + NADPH  (cytoplasm)
   Genes: SCO0330

3973. 3-oxoacyl-[acyl-carrier-protein] reductase (iso-C17:0) (reversible) (No2)
   3.9683e-05 prot_Q9K3Y8 + pmet_3OARi170_REV → 3-Oxoisoheptadecanoyl-[acyl-carrier protein] + H+ + NADPH  (cytoplasm)
   Genes: SCO1345

3974. 3-oxoacyl-[acyl-carrier-protein] reductase (iso-C17:0) (reversible) (No3)
   3.9683e-05 prot_Q9K3Y7 + pmet_3OARi170_REV → 3-Oxoisoheptadecanoyl-[acyl-carrier protein] + H+ + NADPH  (cytoplasm)
   Genes: SCO1346

3975. 3-oxoacyl-[acyl-carrier-protein] reductase (iso-C17:0) (reversible) (No4)
   3.9683e-05 prot_Q9S274 + pmet_3OARi170_REV → 3-Oxoisoheptadecanoyl-[acyl-carrier protein] + H+ + NADPH  (cytoplasm)
   Genes: SCO1815

3976. 3-oxoacyl-[acyl-carrier-protein] reductase (iso-C17:0) (reversible) (No5)
   3.9683e-05 prot_Q9RJ37 + pmet_3OARi170_REV → 3-Oxoisoheptadecanoyl-[acyl-carrier protein] + H+ + NADPH  (cytoplasm)
   Genes: SCO1831

3977. 3-oxoacyl-[acyl-carrier-protein] reductase (iso-C17:0) (reversible) (No6)
   3.9683e-05 prot_Q9X858 + pmet_3OARi170_REV → 3-Oxoisoheptadecanoyl-[acyl-carrier protein] + H+ + NADPH  (cytoplasm)
   Genes: SCO3502

3978. 3-oxoacyl-[acyl-carrier-protein] reductase (iso-C17:0) (reversible) (No7)
   3.9683e-05 prot_Q9L0U3 + pmet_3OARi170_REV → 3-Oxoisoheptadecanoyl-[acyl-carrier protein] + H+ + NADPH  (cytoplasm)
   Genes: SCO4501

3979. 3-oxoacyl-[acyl-carrier-protein] reductase (iso-C17:0) (reversible) (No8)
   3.9683e-05 prot_Q9L0G1 + pmet_3OARi170_REV → 3-Oxoisoheptadecanoyl-[acyl-carrier protein] + H+ + NADPH  (cytoplasm)
   Genes: SCO4681

3980. 3-oxoacyl-[acyl-carrier-protein] reductase (iso-C17:0) (reversible) (No9)
   3.9683e-05 prot_Q9RKS8 + pmet_3OARi170_REV → 3-Oxoisoheptadecanoyl-[acyl-carrier protein] + H+ + NADPH  (cytoplasm)
   Genes: SCO6264

3981. 3-oxoacyl-[acyl-carrier-protein] reductase (iso-C17:0) (reversible) (No10)
   3.9683e-05 prot_Q9X7T4 + pmet_3OARi170_REV → 3-Oxoisoheptadecanoyl-[acyl-carrier protein] + H+ + NADPH  (cytoplasm)
   Genes: SCO7266

3982. 3-oxoacyl-[acyl-carrier-protein] reductase (iso-C17:0) (No2)
   3.9683e-05 prot_Q9K3Y8 + pmet_3OARi170 → (R)-3-Hydroxyisoheptadecanoyl-[acyl-carrier protein] + NADP+  (cytoplasm)
   Genes: SCO1345

3983. 3-oxoacyl-[acyl-carrier-protein] reductase (iso-C17:0) (No3)
   3.9683e-05 prot_Q9K3Y7 + pmet_3OARi170 → (R)-3-Hydroxyisoheptadecanoyl-[acyl-carrier protein] + NADP+  (cytoplasm)
   Genes: SCO1346

3984. 3-oxoacyl-[acyl-carrier-protein] reductase (iso-C17:0) (No4)
   3.9683e-05 prot_Q9S274 + pmet_3OARi170 → (R)-3-Hydroxyisoheptadecanoyl-[acyl-carrier protein] + NADP+  (cytoplasm)
   Genes: SCO1815

3985. 3-oxoacyl-[acyl-carrier-protein] reductase (iso-C17:0) (No5)
   3.9683e-05 prot_Q9RJ37 + pmet_3OARi170 → (R)-3-Hydroxyisoheptadecanoyl-[acyl-carrier protein] + NADP+  (cytoplasm)
   Genes: SCO1831

3986. 3-oxoacyl-[acyl-carrier-protein] reductase (iso-C17:0) (No6)
   3.9683e-05 prot_Q9X858 + pmet_3OARi170 → (R)-3-Hydroxyisoheptadecanoyl-[acyl-carrier protein] + NADP+  (cytoplasm)
   Genes: SCO3502

3987. 3-oxoacyl-[acyl-carrier-protein] reductase (iso-C17:0) (No7)
   3.9683e-05 prot_Q9L0U3 + pmet_3OARi170 → (R)-3-Hydroxyisoheptadecanoyl-[acyl-carrier protein] + NADP+  (cytoplasm)
   Genes: SCO4501

3988. 3-oxoacyl-[acyl-carrier-protein] reductase (iso-C17:0) (No8)
   3.9683e-05 prot_Q9L0G1 + pmet_3OARi170 → (R)-3-Hydroxyisoheptadecanoyl-[acyl-carrier protein] + NADP+  (cytoplasm)
   Genes: SCO4681

3989. 3-oxoacyl-[acyl-carrier-protein] reductase (iso-C17:0) (No9)
   3.9683e-05 prot_Q9RKS8 + pmet_3OARi170 → (R)-3-Hydroxyisoheptadecanoyl-[acyl-carrier protein] + NADP+  (cytoplasm)
   Genes: SCO6264

3990. 3-oxoacyl-[acyl-carrier-protein] reductase (iso-C17:0) (No10)
   3.9683e-05 prot_Q9X7T4 + pmet_3OARi170 → (R)-3-Hydroxyisoheptadecanoyl-[acyl-carrier protein] + NADP+  (cytoplasm)
   Genes: SCO7266

3991. 3-oxoacyl-[acyl-carrier-protein] synthase (iso-C17:0) (No2)
   0.0059102 prot_Q9RDP7 + pmet_3OASi170 → 3-Oxoisoheptadecanoyl-[acyl-carrier protein] + acyl carrier protein + CO2  (cytoplasm)
   Genes: SCO2390

3992. 3-oxoacyl-[acyl-carrier-protein] synthase (iso-C17:0) (No3)
   0.0059102 prot_Q9K3H4 + pmet_3OASi170 → 3-Oxoisoheptadecanoyl-[acyl-carrier protein] + acyl carrier protein + CO2  (cytoplasm)
   Genes: SCO1266

3993. 3-oxoacyl-[acyl-carrier-protein] synthase (iso-C17:0) (No4)
   0.000819807 prot_Q9Z4Y3 + pmet_3OASi170 → 3-Oxoisoheptadecanoyl-[acyl-carrier protein] + acyl carrier protein + CO2  (cytoplasm)
   Genes: SCO3248

3994. 3-oxoacyl-[acyl-carrier-protein] synthase (iso-C8:0) (arm)
   H+ + Isohexanoyl-ACP (iso-C6:0ACP) + Malonyl-[acyl-carrier protein] → pmet_3OASi80  (cytoplasm)
   Genes: SCO0548 or SCO2390 or SCO1266 or SCO3248

3995. 3-oxoacyl-[acyl-carrier-protein] synthase (iso-C8:0) (No1)
   0.0059102 prot_Q9RK62 + pmet_3OASi80 → 3-Oxoisooctanoyl-[acyl-carrier protein] + acyl carrier protein + CO2  (cytoplasm)
   Genes: SCO0548

3996. 3-oxoacyl-[acyl-carrier-protein] reductase (iso-C8:0) (arm)
   3-Oxoisooctanoyl-[acyl-carrier protein] + H+ + NADPH → pmet_3OARi80  (cytoplasm)
   Genes: SCO0330 or SCO1345 or SCO1346 or SCO1815 or SCO1831 or SCO3502 or SCO4501 or SCO4681 or SCO6264 or SCO7266

3997. 3-oxoacyl-[acyl-carrier-protein] reductase (iso-C8:0) (No1)
   3.9683e-05 prot_Q9RK49 + pmet_3OARi80 → (R)-3-Hydroxyisooctanoyl-[acyl-carrier protein] + NADP+  (cytoplasm)
   Genes: SCO0330

3998. 3-hydroxyacyl-[acyl-carrier-protein] dehydratase (iso-C8:0), EC 4.2.1.58
   (R)-3-Hydroxyisooctanoyl-[acyl-carrier protein] → H2O + trans-isooct-2-enoyl-[acyl-carrier protein]  (cytoplasm)

3999. enoyl-[acyl-carrier-protein] reductase (NADH) (iso-C8:0) (No1)
   H+ + NADH + trans-isooct-2-enoyl-[acyl-carrier protein] + 3.0481e-06 prot_Q9S275 → Isooctanoyl-ACP (iso-C8:0ACP) + NAD+  (cytoplasm)
   Genes: SCO1814

4000. enoyl-[acyl-carrier-protein] reductase (NADPH) (iso-C8:0) (No1)
   H+ + NADPH + trans-isooct-2-enoyl-[acyl-carrier protein] + 3.0481e-06 prot_Q9S275 → Isooctanoyl-ACP (iso-C8:0ACP) + NADP+  (cytoplasm)
   Genes: SCO1814

4001. 3-oxoacyl-[acyl-carrier-protein] reductase (iso-C8:0) (reversible) (arm)
   (R)-3-Hydroxyisooctanoyl-[acyl-carrier protein] + NADP+ → pmet_3OARi80_REV  (cytoplasm)
   Genes: SCO0330 or SCO1345 or SCO1346 or SCO1815 or SCO1831 or SCO3502 or SCO4501 or SCO4681 or SCO6264 or SCO7266

4002. 3-oxoacyl-[acyl-carrier-protein] reductase (iso-C8:0) (reversible) (No1)
   3.9683e-05 prot_Q9RK49 + pmet_3OARi80_REV → 3-Oxoisooctanoyl-[acyl-carrier protein] + H+ + NADPH  (cytoplasm)
   Genes: SCO0330

4003. 3-oxoacyl-[acyl-carrier-protein] reductase (iso-C8:0) (reversible) (No2)
   3.9683e-05 prot_Q9K3Y8 + pmet_3OARi80_REV → 3-Oxoisooctanoyl-[acyl-carrier protein] + H+ + NADPH  (cytoplasm)
   Genes: SCO1345

4004. 3-oxoacyl-[acyl-carrier-protein] reductase (iso-C8:0) (reversible) (No3)
   3.9683e-05 prot_Q9K3Y7 + pmet_3OARi80_REV → 3-Oxoisooctanoyl-[acyl-carrier protein] + H+ + NADPH  (cytoplasm)
   Genes: SCO1346

4005. 3-oxoacyl-[acyl-carrier-protein] reductase (iso-C8:0) (reversible) (No4)
   3.9683e-05 prot_Q9S274 + pmet_3OARi80_REV → 3-Oxoisooctanoyl-[acyl-carrier protein] + H+ + NADPH  (cytoplasm)
   Genes: SCO1815

4006. 3-oxoacyl-[acyl-carrier-protein] reductase (iso-C8:0) (reversible) (No5)
   3.9683e-05 prot_Q9RJ37 + pmet_3OARi80_REV → 3-Oxoisooctanoyl-[acyl-carrier protein] + H+ + NADPH  (cytoplasm)
   Genes: SCO1831

4007. 3-oxoacyl-[acyl-carrier-protein] reductase (iso-C8:0) (reversible) (No6)
   3.9683e-05 prot_Q9X858 + pmet_3OARi80_REV → 3-Oxoisooctanoyl-[acyl-carrier protein] + H+ + NADPH  (cytoplasm)
   Genes: SCO3502

4008. 3-oxoacyl-[acyl-carrier-protein] reductase (iso-C8:0) (reversible) (No7)
   3.9683e-05 prot_Q9L0U3 + pmet_3OARi80_REV → 3-Oxoisooctanoyl-[acyl-carrier protein] + H+ + NADPH  (cytoplasm)
   Genes: SCO4501

4009. 3-oxoacyl-[acyl-carrier-protein] reductase (iso-C8:0) (reversible) (No8)
   3.9683e-05 prot_Q9L0G1 + pmet_3OARi80_REV → 3-Oxoisooctanoyl-[acyl-carrier protein] + H+ + NADPH  (cytoplasm)
   Genes: SCO4681

4010. 3-oxoacyl-[acyl-carrier-protein] reductase (iso-C8:0) (reversible) (No9)
   3.9683e-05 prot_Q9RKS8 + pmet_3OARi80_REV → 3-Oxoisooctanoyl-[acyl-carrier protein] + H+ + NADPH  (cytoplasm)
   Genes: SCO6264

4011. 3-oxoacyl-[acyl-carrier-protein] reductase (iso-C8:0) (reversible) (No10)
   3.9683e-05 prot_Q9X7T4 + pmet_3OARi80_REV → 3-Oxoisooctanoyl-[acyl-carrier protein] + H+ + NADPH  (cytoplasm)
   Genes: SCO7266

4012. 3-oxoacyl-[acyl-carrier-protein] reductase (iso-C8:0) (No2)
   3.9683e-05 prot_Q9K3Y8 + pmet_3OARi80 → (R)-3-Hydroxyisooctanoyl-[acyl-carrier protein] + NADP+  (cytoplasm)
   Genes: SCO1345

4013. 3-oxoacyl-[acyl-carrier-protein] reductase (iso-C8:0) (No3)
   3.9683e-05 prot_Q9K3Y7 + pmet_3OARi80 → (R)-3-Hydroxyisooctanoyl-[acyl-carrier protein] + NADP+  (cytoplasm)
   Genes: SCO1346

4014. 3-oxoacyl-[acyl-carrier-protein] reductase (iso-C8:0) (No4)
   3.9683e-05 prot_Q9S274 + pmet_3OARi80 → (R)-3-Hydroxyisooctanoyl-[acyl-carrier protein] + NADP+  (cytoplasm)
   Genes: SCO1815

4015. 3-oxoacyl-[acyl-carrier-protein] reductase (iso-C8:0) (No5)
   3.9683e-05 prot_Q9RJ37 + pmet_3OARi80 → (R)-3-Hydroxyisooctanoyl-[acyl-carrier protein] + NADP+  (cytoplasm)
   Genes: SCO1831

4016. 3-oxoacyl-[acyl-carrier-protein] reductase (iso-C8:0) (No6)
   3.9683e-05 prot_Q9X858 + pmet_3OARi80 → (R)-3-Hydroxyisooctanoyl-[acyl-carrier protein] + NADP+  (cytoplasm)
   Genes: SCO3502

4017. 3-oxoacyl-[acyl-carrier-protein] reductase (iso-C8:0) (No7)
   3.9683e-05 prot_Q9L0U3 + pmet_3OARi80 → (R)-3-Hydroxyisooctanoyl-[acyl-carrier protein] + NADP+  (cytoplasm)
   Genes: SCO4501

4018. 3-oxoacyl-[acyl-carrier-protein] reductase (iso-C8:0) (No8)
   3.9683e-05 prot_Q9L0G1 + pmet_3OARi80 → (R)-3-Hydroxyisooctanoyl-[acyl-carrier protein] + NADP+  (cytoplasm)
   Genes: SCO4681

4019. 3-oxoacyl-[acyl-carrier-protein] reductase (iso-C8:0) (No9)
   3.9683e-05 prot_Q9RKS8 + pmet_3OARi80 → (R)-3-Hydroxyisooctanoyl-[acyl-carrier protein] + NADP+  (cytoplasm)
   Genes: SCO6264

4020. 3-oxoacyl-[acyl-carrier-protein] reductase (iso-C8:0) (No10)
   3.9683e-05 prot_Q9X7T4 + pmet_3OARi80 → (R)-3-Hydroxyisooctanoyl-[acyl-carrier protein] + NADP+  (cytoplasm)
   Genes: SCO7266

4021. 3-oxoacyl-[acyl-carrier-protein] synthase (iso-C8:0) (No2)
   0.0059102 prot_Q9RDP7 + pmet_3OASi80 → 3-Oxoisooctanoyl-[acyl-carrier protein] + acyl carrier protein + CO2  (cytoplasm)
   Genes: SCO2390

4022. 3-oxoacyl-[acyl-carrier-protein] synthase (iso-C8:0) (No3)
   0.0059102 prot_Q9K3H4 + pmet_3OASi80 → 3-Oxoisooctanoyl-[acyl-carrier protein] + acyl carrier protein + CO2  (cytoplasm)
   Genes: SCO1266

4023. 3-oxoacyl-[acyl-carrier-protein] synthase (iso-C8:0) (No4)
   0.000819807 prot_Q9Z4Y3 + pmet_3OASi80 → 3-Oxoisooctanoyl-[acyl-carrier protein] + acyl carrier protein + CO2  (cytoplasm)
   Genes: SCO3248

4024. Malonyl-ACP decarboxylase (No1)
   H+ + Malonyl-[acyl-carrier protein] + 0.0059102 prot_Q9RK62 → Acetyl-ACP + CO2  (cytoplasm)
   Genes: SCO0548

4025. Acetyl-CoA ACP transacylase (reversible) (arm)
   Acetyl-ACP + CoA → pmet_ACOATA_REV  (cytoplasm)
   Genes: (SCO1271 and SCO2389) or (SCO1271 and SCO0549) or (SCO1271 and SCO1267) or (SCO1271 and SCO1272) or (SCO2388 and SCO2389) or (SCO2388 and SCO0549) or (SCO2388 and SCO1267) or (SCO2388 and SCO1272) or (SCO6564 and SCO2389) or (SCO6564 and SCO0549) or (SCO6564 and SCO1267) or (SCO6564 and SCO1272)

4026. Acetyl-CoA ACP transacylase (reversible) (No1)
   9.9206e-06 prot_Q7AKN8 + 9.9206e-06 prot_Q9K3G9 + pmet_ACOATA_REV → acyl carrier protein + Acetyl-CoA  (cytoplasm)
   Genes: SCO1271 and SCO2389

4027. Acetyl-CoA ACP transacylase (reversible) (No2)
   9.9206e-06 prot_Q9K3G9 + 9.9206e-06 prot_Q9RK61 + pmet_ACOATA_REV → acyl carrier protein + Acetyl-CoA  (cytoplasm)
   Genes: SCO1271 and SCO0549

4028. Acetyl-CoA ACP transacylase (reversible) (No3)
   9.9206e-06 prot_Q9K3G9 + 9.9206e-06 prot_Q9K3H3 + pmet_ACOATA_REV → acyl carrier protein + Acetyl-CoA  (cytoplasm)
   Genes: SCO1271 and SCO1267

4029. Acetyl-CoA ACP transacylase (reversible) (No4)
   9.9206e-06 prot_Q9K3G9 + 9.9206e-06 prot_Q9K3G8 + pmet_ACOATA_REV → acyl carrier protein + Acetyl-CoA  (cytoplasm)
   Genes: SCO1271 and SCO1272

4030. Acetyl-CoA ACP transacylase (reversible) (No5)
   9.9206e-06 prot_Q7AKN8 + 9.9206e-06 prot_P72392 + pmet_ACOATA_REV → acyl carrier protein + Acetyl-CoA  (cytoplasm)
   Genes: SCO2388 and SCO2389

4031. Acetyl-CoA ACP transacylase (reversible) (No6)
   9.9206e-06 prot_Q9RK61 + 9.9206e-06 prot_P72392 + pmet_ACOATA_REV → acyl carrier protein + Acetyl-CoA  (cytoplasm)
   Genes: SCO2388 and SCO0549

4032. Acetyl-CoA ACP transacylase (reversible) (No7)
   9.9206e-06 prot_Q9K3H3 + 9.9206e-06 prot_P72392 + pmet_ACOATA_REV → acyl carrier protein + Acetyl-CoA  (cytoplasm)
   Genes: SCO2388 and SCO1267

4033. Acetyl-CoA ACP transacylase (reversible) (No8)
   9.9206e-06 prot_Q9K3G8 + 9.9206e-06 prot_P72392 + pmet_ACOATA_REV → acyl carrier protein + Acetyl-CoA  (cytoplasm)
   Genes: SCO2388 and SCO1272

4034. Acetyl-CoA ACP transacylase (reversible) (No9)
   9.9206e-06 prot_Q7AKN8 + 9.9206e-06 prot_Q9ZBV4 + pmet_ACOATA_REV → acyl carrier protein + Acetyl-CoA  (cytoplasm)
   Genes: SCO6564 and SCO2389

4035. Acetyl-CoA ACP transacylase (reversible) (No10)
   9.9206e-06 prot_Q9RK61 + 9.9206e-06 prot_Q9ZBV4 + pmet_ACOATA_REV → acyl carrier protein + Acetyl-CoA  (cytoplasm)
   Genes: SCO6564 and SCO0549

4036. Acetyl-CoA ACP transacylase (reversible) (No11)
   9.9206e-06 prot_Q9K3H3 + 9.9206e-06 prot_Q9ZBV4 + pmet_ACOATA_REV → acyl carrier protein + Acetyl-CoA  (cytoplasm)
   Genes: SCO6564 and SCO1267

4037. Acetyl-CoA ACP transacylase (reversible) (No12)
   9.9206e-06 prot_Q9K3G8 + 9.9206e-06 prot_Q9ZBV4 + pmet_ACOATA_REV → acyl carrier protein + Acetyl-CoA  (cytoplasm)
   Genes: SCO6564 and SCO1272

4038. 3-Oxo-pimeloyl-[ACP] methyl ester synthase (arm)
   Glutaryl-[acyl-carrier protein] methyl ester + H+ + Malonyl-[acyl-carrier protein] → pmet_OPMEACPS  (cytoplasm)
   Genes: SCO0548 or SCO2390 or SCO1266 or SCO3248

4039. 3-Oxo-pimeloyl-[ACP] methyl ester synthase (No1)
   0.0059102 prot_Q9RK62 + pmet_OPMEACPS → acyl carrier protein + CO2 + 3-Oxo-pimeloyl-[acyl-carrier protein] methyl ester  (cytoplasm)
   Genes: SCO0548

4040. 3-Oxo-pimeloyl-[ACP] methyl ester reductase (arm)
   H+ + NADPH + 3-Oxo-pimeloyl-[acyl-carrier protein] methyl ester → pmet_OPMEACPR  (cytoplasm)
   Genes: SCO0330 or SCO1345 or SCO1346 or SCO1815 or SCO1831 or SCO4501 or SCO4681

4041. 3-Oxo-pimeloyl-[ACP] methyl ester reductase (No1)
   3.9683e-05 prot_Q9RK49 + pmet_OPMEACPR → 3-Hydroxypimeloyl-[acyl-carrier protein] methyl ester + NADP+  (cytoplasm)
   Genes: SCO0330

4042. 3-Oxo-pimeloyl-[ACP] methyl ester reductase (No2)
   3.9683e-05 prot_Q9K3Y8 + pmet_OPMEACPR → 3-Hydroxypimeloyl-[acyl-carrier protein] methyl ester + NADP+  (cytoplasm)
   Genes: SCO1345

4043. 3-Oxo-pimeloyl-[ACP] methyl ester reductase (No3)
   3.9683e-05 prot_Q9K3Y7 + pmet_OPMEACPR → 3-Hydroxypimeloyl-[acyl-carrier protein] methyl ester + NADP+  (cytoplasm)
   Genes: SCO1346

4044. 3-Oxo-pimeloyl-[ACP] methyl ester reductase (No4)
   3.9683e-05 prot_Q9S274 + pmet_OPMEACPR → 3-Hydroxypimeloyl-[acyl-carrier protein] methyl ester + NADP+  (cytoplasm)
   Genes: SCO1815

4045. 3-Oxo-pimeloyl-[ACP] methyl ester reductase (No5)
   3.9683e-05 prot_Q9RJ37 + pmet_OPMEACPR → 3-Hydroxypimeloyl-[acyl-carrier protein] methyl ester + NADP+  (cytoplasm)
   Genes: SCO1831

4046. 3-Oxo-pimeloyl-[ACP] methyl ester reductase (No6)
   3.9683e-05 prot_Q9L0U3 + pmet_OPMEACPR → 3-Hydroxypimeloyl-[acyl-carrier protein] methyl ester + NADP+  (cytoplasm)
   Genes: SCO4501

4047. 3-Oxo-pimeloyl-[ACP] methyl ester reductase (No7)
   3.9683e-05 prot_Q9L0G1 + pmet_OPMEACPR → 3-Hydroxypimeloyl-[acyl-carrier protein] methyl ester + NADP+  (cytoplasm)
   Genes: SCO4681

4048. 3-Oxo-pimeloyl-[ACP] methyl ester synthase (No2)
   0.0059102 prot_Q9RDP7 + pmet_OPMEACPS → acyl carrier protein + CO2 + 3-Oxo-pimeloyl-[acyl-carrier protein] methyl ester  (cytoplasm)
   Genes: SCO2390

4049. 3-Oxo-pimeloyl-[ACP] methyl ester synthase (No3)
   0.0059102 prot_Q9K3H4 + pmet_OPMEACPS → acyl carrier protein + CO2 + 3-Oxo-pimeloyl-[acyl-carrier protein] methyl ester  (cytoplasm)
   Genes: SCO1266

4050. 3-Oxo-pimeloyl-[ACP] methyl ester synthase (No4)
   0.000819807 prot_Q9Z4Y3 + pmet_OPMEACPS → acyl carrier protein + CO2 + 3-Oxo-pimeloyl-[acyl-carrier protein] methyl ester  (cytoplasm)
   Genes: SCO3248

4051. Malonyl-CoA-ACP transacylase (reversible) (arm)
   CoA + Malonyl-[acyl-carrier protein] → pmet_MCOATA_REV  (cytoplasm)
   Genes: (SCO2387 and SCO2389) or (SCO2387 and SCO0549) or (SCO2387 and SCO1267) or (SCO2387 and SCO1272)

4052. Malonyl-CoA-ACP transacylase (reversible) (No1)
   6.1728e-07 prot_Q7AKN8 + 6.1728e-07 prot_P72391 + 6.1728e-07 prot_Q7AKN9 + 6.1728e-07 prot_P72393 + pmet_MCOATA_REV → acyl carrier protein + Malonyl-CoA  (cytoplasm)
   Genes: SCO2387 and SCO2389

4053. Malonyl-CoA-ACP transacylase (reversible) (No2)
   6.1728e-07 prot_Q9RK61 + 6.1728e-07 prot_P72391 + 6.1728e-07 prot_Q7AKN9 + pmet_MCOATA_REV → acyl carrier protein + Malonyl-CoA  (cytoplasm)
   Genes: SCO2387 and SCO0549

4054. Malonyl-CoA-ACP transacylase (reversible) (No3)
   6.1728e-07 prot_Q9K3H3 + 6.1728e-07 prot_P72391 + 6.1728e-07 prot_Q7AKN9 + pmet_MCOATA_REV → acyl carrier protein + Malonyl-CoA  (cytoplasm)
   Genes: SCO2387 and SCO1267

4055. Malonyl-CoA-ACP transacylase (reversible) (No4)
   6.1728e-07 prot_Q9K3G8 + 6.1728e-07 prot_P72391 + 6.1728e-07 prot_Q7AKN9 + pmet_MCOATA_REV → acyl carrier protein + Malonyl-CoA  (cytoplasm)
   Genes: SCO2387 and SCO1272

4056. Malonyl-CoA-ACP transacylase (No2)
   2.7778e-06 prot_Q9RK61 + 2.7778e-06 prot_P72391 + 2.7778e-06 prot_Q7AKN9 + pmet_MCOATA → CoA + Malonyl-[acyl-carrier protein]  (cytoplasm)
   Genes: SCO2387 and SCO0549

4057. Malonyl-CoA-ACP transacylase (No3)
   2.7778e-06 prot_Q9K3H3 + 2.7778e-06 prot_P72391 + 2.7778e-06 prot_Q7AKN9 + pmet_MCOATA → CoA + Malonyl-[acyl-carrier protein]  (cytoplasm)
   Genes: SCO2387 and SCO1267

4058. Malonyl-CoA-ACP transacylase (No4)
   2.7778e-06 prot_Q9K3G8 + 2.7778e-06 prot_P72391 + 2.7778e-06 prot_Q7AKN9 + pmet_MCOATA → CoA + Malonyl-[acyl-carrier protein]  (cytoplasm)
   Genes: SCO2387 and SCO1272

4059. acylphosphatase (iso-C15:0) (No1)
   H2O + Isopentadecanoyl-phosphate (iso-C15:0) + 179.212 prot_Q9ZBQ3 → 2 H+ + Isopentadecanoate (iso-C15:0) + Phosphate  (cytoplasm)
   Genes: SCO5576

4060. enoyl-[acyl-carrier-protein] reductase (NADPH) (iso-C15:0) (No1)
   H+ + NADPH + trans-isopentadec-2-enoyl-[acyl-carrier protein] + 3.0481e-06 prot_Q9S275 → Isopentadecanoyl-ACP (iso-C15:0ACP) + NADP+  (cytoplasm)
   Genes: SCO1814

4061. 3-oxoacyl-[acyl-carrier-protein] reductase (iso-C15:0) (reversible) (arm)
   (R)-3-Hydroxyisopentadecanoyl-[acyl-carrier protein] + NADP+ → pmet_3OARi150_REV  (cytoplasm)
   Genes: SCO0330 or SCO1345 or SCO1346 or SCO1815 or SCO1831 or SCO3502 or SCO4501 or SCO4681 or SCO6264 or SCO7266

4062. 3-oxoacyl-[acyl-carrier-protein] reductase (iso-C15:0) (reversible) (No1)
   3.9683e-05 prot_Q9RK49 + pmet_3OARi150_REV → 3-Oxoisopentadecanoyl-[acyl-carrier protein] + H+ + NADPH  (cytoplasm)
   Genes: SCO0330

4063. 3-oxoacyl-[acyl-carrier-protein] reductase (iso-C15:0) (reversible) (No2)
   3.9683e-05 prot_Q9K3Y8 + pmet_3OARi150_REV → 3-Oxoisopentadecanoyl-[acyl-carrier protein] + H+ + NADPH  (cytoplasm)
   Genes: SCO1345

4064. 3-oxoacyl-[acyl-carrier-protein] reductase (iso-C15:0) (reversible) (No3)
   3.9683e-05 prot_Q9K3Y7 + pmet_3OARi150_REV → 3-Oxoisopentadecanoyl-[acyl-carrier protein] + H+ + NADPH  (cytoplasm)
   Genes: SCO1346

4065. 3-oxoacyl-[acyl-carrier-protein] reductase (iso-C15:0) (reversible) (No4)
   3.9683e-05 prot_Q9S274 + pmet_3OARi150_REV → 3-Oxoisopentadecanoyl-[acyl-carrier protein] + H+ + NADPH  (cytoplasm)
   Genes: SCO1815

4066. 3-oxoacyl-[acyl-carrier-protein] reductase (iso-C15:0) (reversible) (No5)
   3.9683e-05 prot_Q9RJ37 + pmet_3OARi150_REV → 3-Oxoisopentadecanoyl-[acyl-carrier protein] + H+ + NADPH  (cytoplasm)
   Genes: SCO1831

4067. 3-oxoacyl-[acyl-carrier-protein] reductase (iso-C15:0) (reversible) (No6)
   3.9683e-05 prot_Q9X858 + pmet_3OARi150_REV → 3-Oxoisopentadecanoyl-[acyl-carrier protein] + H+ + NADPH  (cytoplasm)
   Genes: SCO3502

4068. 3-oxoacyl-[acyl-carrier-protein] reductase (iso-C15:0) (reversible) (No7)
   3.9683e-05 prot_Q9L0U3 + pmet_3OARi150_REV → 3-Oxoisopentadecanoyl-[acyl-carrier protein] + H+ + NADPH  (cytoplasm)
   Genes: SCO4501

4069. 3-oxoacyl-[acyl-carrier-protein] reductase (iso-C15:0) (reversible) (No8)
   3.9683e-05 prot_Q9L0G1 + pmet_3OARi150_REV → 3-Oxoisopentadecanoyl-[acyl-carrier protein] + H+ + NADPH  (cytoplasm)
   Genes: SCO4681

4070. 3-oxoacyl-[acyl-carrier-protein] reductase (iso-C15:0) (reversible) (No9)
   3.9683e-05 prot_Q9RKS8 + pmet_3OARi150_REV → 3-Oxoisopentadecanoyl-[acyl-carrier protein] + H+ + NADPH  (cytoplasm)
   Genes: SCO6264

4071. 3-oxoacyl-[acyl-carrier-protein] reductase (iso-C15:0) (reversible) (No10)
   3.9683e-05 prot_Q9X7T4 + pmet_3OARi150_REV → 3-Oxoisopentadecanoyl-[acyl-carrier protein] + H+ + NADPH  (cytoplasm)
   Genes: SCO7266

4072. 3-oxoacyl-[acyl-carrier-protein] reductase (iso-C15:0) (No2)
   3.9683e-05 prot_Q9K3Y8 + pmet_3OARi150 → (R)-3-Hydroxyisopentadecanoyl-[acyl-carrier protein] + NADP+  (cytoplasm)
   Genes: SCO1345

4073. 3-oxoacyl-[acyl-carrier-protein] reductase (iso-C15:0) (No3)
   3.9683e-05 prot_Q9K3Y7 + pmet_3OARi150 → (R)-3-Hydroxyisopentadecanoyl-[acyl-carrier protein] + NADP+  (cytoplasm)
   Genes: SCO1346

4074. 3-oxoacyl-[acyl-carrier-protein] reductase (iso-C15:0) (No4)
   3.9683e-05 prot_Q9S274 + pmet_3OARi150 → (R)-3-Hydroxyisopentadecanoyl-[acyl-carrier protein] + NADP+  (cytoplasm)
   Genes: SCO1815

4075. 3-oxoacyl-[acyl-carrier-protein] reductase (iso-C15:0) (No5)
   3.9683e-05 prot_Q9RJ37 + pmet_3OARi150 → (R)-3-Hydroxyisopentadecanoyl-[acyl-carrier protein] + NADP+  (cytoplasm)
   Genes: SCO1831

4076. 3-oxoacyl-[acyl-carrier-protein] reductase (iso-C15:0) (No6)
   3.9683e-05 prot_Q9X858 + pmet_3OARi150 → (R)-3-Hydroxyisopentadecanoyl-[acyl-carrier protein] + NADP+  (cytoplasm)
   Genes: SCO3502

4077. 3-oxoacyl-[acyl-carrier-protein] reductase (iso-C15:0) (No7)
   3.9683e-05 prot_Q9L0U3 + pmet_3OARi150 → (R)-3-Hydroxyisopentadecanoyl-[acyl-carrier protein] + NADP+  (cytoplasm)
   Genes: SCO4501

4078. 3-oxoacyl-[acyl-carrier-protein] reductase (iso-C15:0) (No8)
   3.9683e-05 prot_Q9L0G1 + pmet_3OARi150 → (R)-3-Hydroxyisopentadecanoyl-[acyl-carrier protein] + NADP+  (cytoplasm)
   Genes: SCO4681

4079. 3-oxoacyl-[acyl-carrier-protein] reductase (iso-C15:0) (No9)
   3.9683e-05 prot_Q9RKS8 + pmet_3OARi150 → (R)-3-Hydroxyisopentadecanoyl-[acyl-carrier protein] + NADP+  (cytoplasm)
   Genes: SCO6264

4080. 3-oxoacyl-[acyl-carrier-protein] reductase (iso-C15:0) (No10)
   3.9683e-05 prot_Q9X7T4 + pmet_3OARi150 → (R)-3-Hydroxyisopentadecanoyl-[acyl-carrier protein] + NADP+  (cytoplasm)
   Genes: SCO7266

4081. 3-oxoacyl-[acyl-carrier-protein] synthase (iso-C15:0) (No2)
   0.0059102 prot_Q9RDP7 + pmet_3OASi150 → 3-Oxoisopentadecanoyl-[acyl-carrier protein] + acyl carrier protein + CO2  (cytoplasm)
   Genes: SCO2390

4082. 3-oxoacyl-[acyl-carrier-protein] synthase (iso-C15:0) (No3)
   0.0059102 prot_Q9K3H4 + pmet_3OASi150 → 3-Oxoisopentadecanoyl-[acyl-carrier protein] + acyl carrier protein + CO2  (cytoplasm)
   Genes: SCO1266

4083. 3-oxoacyl-[acyl-carrier-protein] synthase (iso-C15:0) (No4)
   0.000819807 prot_Q9Z4Y3 + pmet_3OASi150 → 3-Oxoisopentadecanoyl-[acyl-carrier protein] + acyl carrier protein + CO2  (cytoplasm)
   Genes: SCO3248

4084. enoyl-[acyl-carrier-protein] reductase (NADPH) (iso-C13:0) (No1)
   H+ + NADPH + trans-isotridec-2-enoyl-[acyl-carrier protein] + 3.0481e-06 prot_Q9S275 → Isotridecanoyl-ACP (iso-C13:0ACP) + NADP+  (cytoplasm)
   Genes: SCO1814

4085. 3-oxoacyl-[acyl-carrier-protein] reductase (iso-C13:0) (reversible) (arm)
   (R)-3-Hydroxyisotridecanoyl-[acyl-carrier protein] + NADP+ → pmet_3OARi130_REV  (cytoplasm)
   Genes: SCO0330 or SCO1345 or SCO1346 or SCO1815 or SCO1831 or SCO3502 or SCO4501 or SCO4681 or SCO6264 or SCO7266

4086. 3-oxoacyl-[acyl-carrier-protein] reductase (iso-C13:0) (reversible) (No1)
   3.9683e-05 prot_Q9RK49 + pmet_3OARi130_REV → 3-Oxoisotridecanoyl-[acyl-carrier protein] + H+ + NADPH  (cytoplasm)
   Genes: SCO0330

4087. 3-oxoacyl-[acyl-carrier-protein] reductase (iso-C13:0) (reversible) (No2)
   3.9683e-05 prot_Q9K3Y8 + pmet_3OARi130_REV → 3-Oxoisotridecanoyl-[acyl-carrier protein] + H+ + NADPH  (cytoplasm)
   Genes: SCO1345

4088. 3-oxoacyl-[acyl-carrier-protein] reductase (iso-C13:0) (reversible) (No3)
   3.9683e-05 prot_Q9K3Y7 + pmet_3OARi130_REV → 3-Oxoisotridecanoyl-[acyl-carrier protein] + H+ + NADPH  (cytoplasm)
   Genes: SCO1346

4089. 3-oxoacyl-[acyl-carrier-protein] reductase (iso-C13:0) (reversible) (No4)
   3.9683e-05 prot_Q9S274 + pmet_3OARi130_REV → 3-Oxoisotridecanoyl-[acyl-carrier protein] + H+ + NADPH  (cytoplasm)
   Genes: SCO1815

4090. 3-oxoacyl-[acyl-carrier-protein] reductase (iso-C13:0) (reversible) (No5)
   3.9683e-05 prot_Q9RJ37 + pmet_3OARi130_REV → 3-Oxoisotridecanoyl-[acyl-carrier protein] + H+ + NADPH  (cytoplasm)
   Genes: SCO1831

4091. 3-oxoacyl-[acyl-carrier-protein] reductase (iso-C13:0) (reversible) (No6)
   3.9683e-05 prot_Q9X858 + pmet_3OARi130_REV → 3-Oxoisotridecanoyl-[acyl-carrier protein] + H+ + NADPH  (cytoplasm)
   Genes: SCO3502

4092. 3-oxoacyl-[acyl-carrier-protein] reductase (iso-C13:0) (reversible) (No7)
   3.9683e-05 prot_Q9L0U3 + pmet_3OARi130_REV → 3-Oxoisotridecanoyl-[acyl-carrier protein] + H+ + NADPH  (cytoplasm)
   Genes: SCO4501

4093. 3-oxoacyl-[acyl-carrier-protein] reductase (iso-C13:0) (reversible) (No8)
   3.9683e-05 prot_Q9L0G1 + pmet_3OARi130_REV → 3-Oxoisotridecanoyl-[acyl-carrier protein] + H+ + NADPH  (cytoplasm)
   Genes: SCO4681

4094. 3-oxoacyl-[acyl-carrier-protein] reductase (iso-C13:0) (reversible) (No9)
   3.9683e-05 prot_Q9RKS8 + pmet_3OARi130_REV → 3-Oxoisotridecanoyl-[acyl-carrier protein] + H+ + NADPH  (cytoplasm)
   Genes: SCO6264

4095. 3-oxoacyl-[acyl-carrier-protein] reductase (iso-C13:0) (reversible) (No10)
   3.9683e-05 prot_Q9X7T4 + pmet_3OARi130_REV → 3-Oxoisotridecanoyl-[acyl-carrier protein] + H+ + NADPH  (cytoplasm)
   Genes: SCO7266

4096. 3-oxoacyl-[acyl-carrier-protein] reductase (iso-C13:0) (No2)
   3.9683e-05 prot_Q9K3Y8 + pmet_3OARi130 → (R)-3-Hydroxyisotridecanoyl-[acyl-carrier protein] + NADP+  (cytoplasm)
   Genes: SCO1345

4097. 3-oxoacyl-[acyl-carrier-protein] reductase (iso-C13:0) (No3)
   3.9683e-05 prot_Q9K3Y7 + pmet_3OARi130 → (R)-3-Hydroxyisotridecanoyl-[acyl-carrier protein] + NADP+  (cytoplasm)
   Genes: SCO1346

4098. 3-oxoacyl-[acyl-carrier-protein] reductase (iso-C13:0) (No4)
   3.9683e-05 prot_Q9S274 + pmet_3OARi130 → (R)-3-Hydroxyisotridecanoyl-[acyl-carrier protein] + NADP+  (cytoplasm)
   Genes: SCO1815

4099. 3-oxoacyl-[acyl-carrier-protein] reductase (iso-C13:0) (No5)
   3.9683e-05 prot_Q9RJ37 + pmet_3OARi130 → (R)-3-Hydroxyisotridecanoyl-[acyl-carrier protein] + NADP+  (cytoplasm)
   Genes: SCO1831

4100. 3-oxoacyl-[acyl-carrier-protein] reductase (iso-C13:0) (No6)
   3.9683e-05 prot_Q9X858 + pmet_3OARi130 → (R)-3-Hydroxyisotridecanoyl-[acyl-carrier protein] + NADP+  (cytoplasm)
   Genes: SCO3502

4101. 3-oxoacyl-[acyl-carrier-protein] reductase (iso-C13:0) (No7)
   3.9683e-05 prot_Q9L0U3 + pmet_3OARi130 → (R)-3-Hydroxyisotridecanoyl-[acyl-carrier protein] + NADP+  (cytoplasm)
   Genes: SCO4501

4102. 3-oxoacyl-[acyl-carrier-protein] reductase (iso-C13:0) (No8)
   3.9683e-05 prot_Q9L0G1 + pmet_3OARi130 → (R)-3-Hydroxyisotridecanoyl-[acyl-carrier protein] + NADP+  (cytoplasm)
   Genes: SCO4681

4103. 3-oxoacyl-[acyl-carrier-protein] reductase (iso-C13:0) (No9)
   3.9683e-05 prot_Q9RKS8 + pmet_3OARi130 → (R)-3-Hydroxyisotridecanoyl-[acyl-carrier protein] + NADP+  (cytoplasm)
   Genes: SCO6264

4104. 3-oxoacyl-[acyl-carrier-protein] reductase (iso-C13:0) (No10)
   3.9683e-05 prot_Q9X7T4 + pmet_3OARi130 → (R)-3-Hydroxyisotridecanoyl-[acyl-carrier protein] + NADP+  (cytoplasm)
   Genes: SCO7266

4105. 3-oxoacyl-[acyl-carrier-protein] synthase (iso-C13:0) (No2)
   0.0059102 prot_Q9RDP7 + pmet_3OASi130 → 3-Oxoisotridecanoyl-[acyl-carrier protein] + acyl carrier protein + CO2  (cytoplasm)
   Genes: SCO2390

4106. 3-oxoacyl-[acyl-carrier-protein] synthase (iso-C13:0) (No3)
   0.0059102 prot_Q9K3H4 + pmet_3OASi130 → 3-Oxoisotridecanoyl-[acyl-carrier protein] + acyl carrier protein + CO2  (cytoplasm)
   Genes: SCO1266

4107. 3-oxoacyl-[acyl-carrier-protein] synthase (iso-C13:0) (No4)
   0.000819807 prot_Q9Z4Y3 + pmet_3OASi130 → 3-Oxoisotridecanoyl-[acyl-carrier protein] + acyl carrier protein + CO2  (cytoplasm)
   Genes: SCO3248

4108. enoyl-[acyl-carrier-protein] reductase (NADPH) (iso-C11:0) (No1)
   H+ + NADPH + trans-isoundec-2-enoyl-[acyl-carrier protein] + 3.0481e-06 prot_Q9S275 → Isoundecanoyl-ACP (iso-C11:0ACP) + NADP+  (cytoplasm)
   Genes: SCO1814

4109. 3-oxoacyl-[acyl-carrier-protein] reductase (iso-C11:0) (reversible) (arm)
   (R)-3-Hydroxyisoundecanoyl-[acyl-carrier protein] + NADP+ → pmet_3OARi110_REV  (cytoplasm)
   Genes: SCO0330 or SCO1345 or SCO1346 or SCO1815 or SCO1831 or SCO3502 or SCO4501 or SCO4681 or SCO6264 or SCO7266

4110. 3-oxoacyl-[acyl-carrier-protein] reductase (iso-C11:0) (reversible) (No1)
   3.9683e-05 prot_Q9RK49 + pmet_3OARi110_REV → 3-Oxoisoundecanoyl-[acyl-carrier protein] + H+ + NADPH  (cytoplasm)
   Genes: SCO0330

4111. 3-oxoacyl-[acyl-carrier-protein] reductase (iso-C11:0) (reversible) (No2)
   3.9683e-05 prot_Q9K3Y8 + pmet_3OARi110_REV → 3-Oxoisoundecanoyl-[acyl-carrier protein] + H+ + NADPH  (cytoplasm)
   Genes: SCO1345

4112. 3-oxoacyl-[acyl-carrier-protein] reductase (iso-C11:0) (reversible) (No3)
   3.9683e-05 prot_Q9K3Y7 + pmet_3OARi110_REV → 3-Oxoisoundecanoyl-[acyl-carrier protein] + H+ + NADPH  (cytoplasm)
   Genes: SCO1346

4113. 3-oxoacyl-[acyl-carrier-protein] reductase (iso-C11:0) (reversible) (No4)
   3.9683e-05 prot_Q9S274 + pmet_3OARi110_REV → 3-Oxoisoundecanoyl-[acyl-carrier protein] + H+ + NADPH  (cytoplasm)
   Genes: SCO1815

4114. 3-oxoacyl-[acyl-carrier-protein] reductase (iso-C11:0) (reversible) (No5)
   3.9683e-05 prot_Q9RJ37 + pmet_3OARi110_REV → 3-Oxoisoundecanoyl-[acyl-carrier protein] + H+ + NADPH  (cytoplasm)
   Genes: SCO1831

4115. 3-oxoacyl-[acyl-carrier-protein] reductase (iso-C11:0) (reversible) (No6)
   3.9683e-05 prot_Q9X858 + pmet_3OARi110_REV → 3-Oxoisoundecanoyl-[acyl-carrier protein] + H+ + NADPH  (cytoplasm)
   Genes: SCO3502

4116. 3-oxoacyl-[acyl-carrier-protein] reductase (iso-C11:0) (reversible) (No7)
   3.9683e-05 prot_Q9L0U3 + pmet_3OARi110_REV → 3-Oxoisoundecanoyl-[acyl-carrier protein] + H+ + NADPH  (cytoplasm)
   Genes: SCO4501

4117. 3-oxoacyl-[acyl-carrier-protein] reductase (iso-C11:0) (reversible) (No8)
   3.9683e-05 prot_Q9L0G1 + pmet_3OARi110_REV → 3-Oxoisoundecanoyl-[acyl-carrier protein] + H+ + NADPH  (cytoplasm)
   Genes: SCO4681

4118. 3-oxoacyl-[acyl-carrier-protein] reductase (iso-C11:0) (reversible) (No9)
   3.9683e-05 prot_Q9RKS8 + pmet_3OARi110_REV → 3-Oxoisoundecanoyl-[acyl-carrier protein] + H+ + NADPH  (cytoplasm)
   Genes: SCO6264

4119. 3-oxoacyl-[acyl-carrier-protein] reductase (iso-C11:0) (reversible) (No10)
   3.9683e-05 prot_Q9X7T4 + pmet_3OARi110_REV → 3-Oxoisoundecanoyl-[acyl-carrier protein] + H+ + NADPH  (cytoplasm)
   Genes: SCO7266

4120. 3-oxoacyl-[acyl-carrier-protein] reductase (iso-C11:0) (No2)
   3.9683e-05 prot_Q9K3Y8 + pmet_3OARi110 → (R)-3-Hydroxyisoundecanoyl-[acyl-carrier protein] + NADP+  (cytoplasm)
   Genes: SCO1345

4121. 3-oxoacyl-[acyl-carrier-protein] reductase (iso-C11:0) (No3)
   3.9683e-05 prot_Q9K3Y7 + pmet_3OARi110 → (R)-3-Hydroxyisoundecanoyl-[acyl-carrier protein] + NADP+  (cytoplasm)
   Genes: SCO1346

4122. 3-oxoacyl-[acyl-carrier-protein] reductase (iso-C11:0) (No4)
   3.9683e-05 prot_Q9S274 + pmet_3OARi110 → (R)-3-Hydroxyisoundecanoyl-[acyl-carrier protein] + NADP+  (cytoplasm)
   Genes: SCO1815

4123. 3-oxoacyl-[acyl-carrier-protein] reductase (iso-C11:0) (No5)
   3.9683e-05 prot_Q9RJ37 + pmet_3OARi110 → (R)-3-Hydroxyisoundecanoyl-[acyl-carrier protein] + NADP+  (cytoplasm)
   Genes: SCO1831

4124. 3-oxoacyl-[acyl-carrier-protein] reductase (iso-C11:0) (No6)
   3.9683e-05 prot_Q9X858 + pmet_3OARi110 → (R)-3-Hydroxyisoundecanoyl-[acyl-carrier protein] + NADP+  (cytoplasm)
   Genes: SCO3502

4125. 3-oxoacyl-[acyl-carrier-protein] reductase (iso-C11:0) (No7)
   3.9683e-05 prot_Q9L0U3 + pmet_3OARi110 → (R)-3-Hydroxyisoundecanoyl-[acyl-carrier protein] + NADP+  (cytoplasm)
   Genes: SCO4501

4126. 3-oxoacyl-[acyl-carrier-protein] reductase (iso-C11:0) (No8)
   3.9683e-05 prot_Q9L0G1 + pmet_3OARi110 → (R)-3-Hydroxyisoundecanoyl-[acyl-carrier protein] + NADP+  (cytoplasm)
   Genes: SCO4681

4127. 3-oxoacyl-[acyl-carrier-protein] reductase (iso-C11:0) (No9)
   3.9683e-05 prot_Q9RKS8 + pmet_3OARi110 → (R)-3-Hydroxyisoundecanoyl-[acyl-carrier protein] + NADP+  (cytoplasm)
   Genes: SCO6264

4128. 3-oxoacyl-[acyl-carrier-protein] reductase (iso-C11:0) (No10)
   3.9683e-05 prot_Q9X7T4 + pmet_3OARi110 → (R)-3-Hydroxyisoundecanoyl-[acyl-carrier protein] + NADP+  (cytoplasm)
   Genes: SCO7266

4129. 3-oxoacyl-[acyl-carrier-protein] synthase (iso-C11:0) (No2)
   0.0059102 prot_Q9RDP7 + pmet_3OASi110 → 3-Oxoisoundecanoyl-[acyl-carrier protein] + acyl carrier protein + CO2  (cytoplasm)
   Genes: SCO2390